One subsystem of BiGGr 562_58371, a genome-scale metabolic model of Escherichia coli (genome 562.58371): 22 reactions and 23 genes.
The model file names no subsystems; reactions are grouped by the subsystem or pathway that their identifiers have in BiGG, VMH, KEGG or MetaCyc, so a group may be only a fragment of its pathway.

reaction | equation | compartment | EC | gene rule | PMID
Tetraacyldisaccharide 4'kinase | ATP(4-) + 2,3,2',3'-tetrakis(3-hydroxytetradecanoyl)-alpha-D-glucosaminyl-1,6-beta-D-glucosamine 1-phosphate(2-) -> ADP(3-) + hydron + lipid IVA(4-) | cytosol | 2.7.1.130 | EBJKCNLA_02108 | -
D-glycero-D-manno-hepose 1-phosphate adenyltransferase | ATP(4-) + D-glycero-beta-D-manno-heptose 1-phosphate(2-) + hydron -> ADP-D-glycero-beta-D-manno-heptose(2-) + diphosphate(3-) | cytosol | 2.7.7.70 | EBJKCNLA_04573 | -
ADP-D-glycero-D-manno-heptose epimerase | ADP-D-glycero-beta-D-manno-heptose(2-) -> ADP-L-glycero-beta-D-manno-heptose(2-) | cytosol | 5.1.3.20 | EBJKCNLA_04009 | -
heptosyltransferase I (LPS core synthesis) | ADP-L-glycero-beta-D-manno-heptose(2-) + (Kdo)2-lipid A(6-) (E. coli) -> ADP(3-) + hydron + heptosyl-(KDO)2-lipid A(6-) | cytosol | 2.4 | EBJKCNLA_04007 | -
3-deoxy-D-manno-octulosonic acid transferase | CMP-3-deoxy-beta-D-manno-octulosonate(2-) + lipid IVA(4-) -> cytidine 5'-monophosphate(2-) + hydron + (KDO)-lipid IVA(5-) | cytosol | 2.4.99.12 | EBJKCNLA_03997 | -
3-deoxy-D-manno-octulosonic acid transferase | CMP-3-deoxy-beta-D-manno-octulosonate(2-) + (KDO)-lipid IVA(5-) -> cytidine 5'-monophosphate(2-) + hydron + (KDO)2-lipid IVA(6-) | cytosol | 2.4.99.13 | EBJKCNLA_03997 | -
sedoheptulose 7-phosphate isomerase | sedoheptulose 7-phosphate(2-) -> D-glycero-D-manno-heptose 7-phosphate(2-) | cytosol | 5.3.1.28 | EBJKCNLA_02774 | -
D-glycero-D-manno-heptose 7-phosphate kinase | ATP(4-) + D-glycero-D-manno-heptose 7-phosphate(2-) -> ADP(3-) + D-glycero-beta-D-manno-heptose 1,7-bisphosphate(4-) + hydron | cytosol | - | EBJKCNLA_04573 | -
D-glycero-D-manno-heptose 1,7-bisphosphate phosphatase | D-glycero-beta-D-manno-heptose 1,7-bisphosphate(4-) + water -> D-glycero-beta-D-manno-heptose 1-phosphate(2-) + hydrogenphosphate | cytosol | - | EBJKCNLA_02828 | -
3-deoxy -D-manno-octulosonic -acid 8-phosphate synthase | aldehydo-D-arabinose 5-phosphate(2-) + water + phosphonatoenolpyruvate -> 3-deoxy-alpha-D-manno-2-octulosonate-8-phosphate(3-) + hydrogenphosphate | cytosol | 2.5.1.55 | EBJKCNLA_01758 | -
3-deoxy-manno-octulosonate-8-phosphatase | water + 3-deoxy-alpha-D-manno-2-octulosonate-8-phosphate(3-) -> 3-deoxy-alpha-D-manno-oct-2-ulosonate + hydrogenphosphate | cytosol | 3.1.3.45 | EBJKCNLA_04435 | -
3-deoxy-manno-octulosonate cytidylyltransferase | CTP(4-) + 3-deoxy-alpha-D-manno-oct-2-ulosonate -> CMP-3-deoxy-beta-D-manno-octulosonate(2-) + diphosphate(3-) | cytosol | 2.7.7.38 | EBJKCNLA_04687 | -
UDP-3-O-acetylglucosamine deacetylase | water + UDP-3-O-[(3R)-3-hydroxytetradecanoyl]-N-acetylglucosamine(2-) -> acetate + UDP-3-O-[(3R)-3-hydroxytetradecanoyl]-alpha-D-glucosamine(1-) | cytosol | 3.5.1.108 | EBJKCNLA_02928 | -
lipid A transport via ABC system (periplasm) | ATP(4-) [cytosol] + water [cytosol] + (Kdo)2-lipid A(6-) (E. coli) [cytosol] -> ADP(3-) [cytosol] + hydron [cytosol] + (Kdo)2-lipid A(6-) (E. coli) [periplasm] + hydrogenphosphate [cytosol] | several | - | EBJKCNLA_02109 | -
lipid A transport via ABC system (periplasm to extracellular) | ATP(4-) [cytosol] + water [cytosol] + (Kdo)2-lipid A(6-) (E. coli) [periplasm] -> ADP(3-) [cytosol] + hydron [cytosol] + (Kdo)2-lipid A(6-) (E. coli) [extracellular space] + hydrogenphosphate [cytosol] | several | - | EBJKCNLA_03213 and EBJKCNLA_03214 and EBJKCNLA_04434 and EBJKCNLA_04432 and EBJKCNLA_04433 and EBJKCNLA_02971 and EBJKCNLA_02391 | -
enterobacterial common antigen transferase (flippase, cytoplasm to periplasm) | alpha-D-FucNAc4-(1->4)-beta-D-ManNAcA-(1->4)-D-GlcNAc-undecaprenyl diphosphate(3-) [cytosol] -> alpha-D-FucNAc4-(1->4)-beta-D-ManNAcA-(1->4)-D-GlcNAc-undecaprenyl diphosphate(3-) [periplasm] | several | - | EBJKCNLA_03791 | -
UDP-glucuronate C-4'' decarboxylase | NAD(1-) + UDP-alpha-D-glucuronate(3-) -> carbon dioxide + NADH(2-) + UDP-beta-L-threo-pentopyranos-4-ulose(2-) | cytosol | 1.1.1.305 | EBJKCNLA_00525 | -
UDP-4''-ketopentose:UDP-4-amino-4-deoxy-L-arabinose aminotransferase | L-glutamate(1-) + UDP-beta-L-threo-pentopyranos-4-ulose(2-) <-> 2-oxoglutarate(2-) + UDP-4-amino-4-deoxy-beta-L-arabinopyranose(1-) | cytosol | 2.6.1.87 | EBJKCNLA_00527 | -
UDP-L-Ara4N formyltransferase | (6R)-10-formyltetrahydrofolate(2-) + UDP-4-amino-4-deoxy-beta-L-arabinopyranose(1-) -> hydron + (6S)-5,6,7,8-tetrahydrofolate(2-) + UDP-4-deoxy-4-formamido-beta-L-arabinopyranose(2-) | cytosol | 2.1.2.13 | EBJKCNLA_00525 | -
undecaprenyl phosphate transport (cytoplasm to periplasm) | ditrans,polycis-undecaprenyl phosphate(2-) [periplasm] -> ditrans,polycis-undecaprenyl phosphate(2-) [cytosol] | several | - | - | -
KDO(2)-lipid IV A transport via ABC system (periplasm to extracellular) | ATP(4-) [cytosol] + water [cytosol] + (KDO)2-lipid IVA(6-) [periplasm] -> ADP(3-) [cytosol] + hydron [cytosol] + (KDO)2-lipid IVA(6-) [extracellular space] + hydrogenphosphate [cytosol] | several | - | EBJKCNLA_03213 and EBJKCNLA_03214 and EBJKCNLA_04434 and EBJKCNLA_04432 and EBJKCNLA_04433 and EBJKCNLA_02971 and EBJKCNLA_02391 | -
3-hydroxybenzoyl-CoA thioesterase | 3-hydroxybenzoyl-CoA(4-) + water -> 3-hydroxybenzoic acid + coenzyme A(4-) | cytosol | - | EBJKCNLA_02434 | -

Genes: EBJKCNLA_03997, EBJKCNLA_02108, EBJKCNLA_04687, EBJKCNLA_02828, EBJKCNLA_02774, EBJKCNLA_04009, EBJKCNLA_04573, EBJKCNLA_01758, EBJKCNLA_04435, EBJKCNLA_02928, EBJKCNLA_02109, EBJKCNLA_03791, EBJKCNLA_00525, EBJKCNLA_00527, EBJKCNLA_04007, EBJKCNLA_03213, EBJKCNLA_03214, EBJKCNLA_04434, EBJKCNLA_04432, EBJKCNLA_04433, EBJKCNLA_02971, EBJKCNLA_02391, EBJKCNLA_02434

Subsystem: Lipopolysaccharide Biosynthesis / Recycling